A KEGG organism pathway
Organism: Staphylococcus aureus subsp. aureus ST228/15532 (MRSA) (Prokaryotes > Bacteria > Bacilli > Staphylococcus)
Derived from the reference map by orthology, which does not show that the pathway is active here.

[Reaction sequence 1]
(1) ADP => dADP. dADP + Thioredoxin disulfide + H2O <=> Thioredoxin + ADP (R02017, EC 1.17.4.1). Catalysed by ribonucleoside-diphosphate reductase alpha chain: nrdE (SAI3T3_1005680); ribonucleoside-diphosphate reductase beta chain: nrdF (SAI3T3_1005690).
(2) dADP <=> dATP. ATP + dADP <=> ADP + dATP (R01137, EC 2.7.4.6). Catalysed by nucleoside-diphosphate kinase: ndk (SAI3T3_1010620).
(3) New starting compound: GDP => dGDP. dGDP + Thioredoxin disulfide + H2O <=> GDP + Thioredoxin (R02019, EC 1.17.4.1). Catalysed by ribonucleoside-diphosphate reductase alpha chain: nrdE; ribonucleoside-diphosphate reductase beta chain: nrdF.
(4) dGDP <=> dGTP. ATP + dGDP <=> ADP + dGTP (R01857, EC 2.7.4.6). Catalysed by nucleoside-diphosphate kinase: ndk.
(5) New starting compound: CDP => dCDP. dCDP + Thioredoxin disulfide + H2O <=> Thioredoxin + CDP (R02024, EC 1.17.4.1). Catalysed by ribonucleoside-diphosphate reductase alpha chain: nrdE; ribonucleoside-diphosphate reductase beta chain: nrdF.
(6) dCDP <=> dCTP. ATP + dCDP <=> ADP + dCTP (R02326, EC 2.7.4.6). Catalysed by nucleoside-diphosphate kinase: ndk.
(7) New starting compound: UDP <=> dUDP. dUDP + Thioredoxin disulfide + H2O <=> Thioredoxin + UDP (R02018, EC 1.17.4.1). Catalysed by ribonucleoside-diphosphate reductase alpha chain: nrdE; ribonucleoside-diphosphate reductase beta chain: nrdF.
(8) dUDP <=> dUTP. ATP + dUDP <=> ADP + dUTP (R02331, EC 2.7.4.6). Catalysed by nucleoside-diphosphate kinase: ndk.

[Reaction sequence 2]
(1) IMP => Xanthosine 5'-phosphate. IMP + NAD+ + H2O <=> Xanthosine 5'-phosphate + NADH + H+ (R01130, EC 1.1.1.205). Catalysed by IMP dehydrogenase: guaB (SAI3T3_1002970).
(2) Xanthosine 5'-phosphate => GMP. ATP + Xanthosine 5'-phosphate + Ammonia <=> AMP + Diphosphate + GMP (R01230, EC 6.3.5.2). Catalysed by GMP synthase (glutamine-hydrolysing): guaA (SAI3T3_1002980). Alternatively: ATP + Xanthosine 5'-phosphate + L-Glutamine + H2O <=> AMP + Diphosphate + GMP + L-Glutamate (R01231, EC 6.3.5.2). Catalysed by GMP synthase (glutamine-hydrolysing): guaA.
(3) GMP <=> GDP. ATP + GMP <=> ADP + GDP (R00332, EC 2.7.4.8). Catalysed by guanylate kinase: SAI3T3_1008610.
(4) GDP <=> GTP. ATP + GDP <=> ADP + GTP (R00330, EC 2.7.4.6). Catalysed by nucleoside-diphosphate kinase: ndk.

[Reaction sequence 3]
(1) UMP <=> UDP. ATP + UMP <=> ADP + UDP (R00158, EC 2.7.4.22). Catalysed by uridylate kinase: pyrH (SAI3T3_1009020).
(2) UDP <=> UTP. ATP + UDP <=> ADP + UTP (R00156, EC 2.7.4.6). Catalysed by nucleoside-diphosphate kinase: ndk.
(3) UTP => CTP. ATP + UTP + Ammonia <=> ADP + Orthophosphate + CTP (R00571, EC 6.3.4.2). Catalysed by CTP synthase: ctrA (SAI3T3_1015670). Alternatively: ATP + UTP + L-Glutamine + H2O <=> ADP + Orthophosphate + CTP + L-Glutamate (R00573, EC 6.3.4.2). Catalysed by CTP synthase: ctrA.
(4) CTP <=> CDP. ATP + CDP <=> ADP + CTP (R00570, EC 2.7.4.6). Catalysed by nucleoside-diphosphate kinase: ndk.

[Reaction sequence 4]
(1) IMP => N6-(1,2-Dicarboxyethyl)-AMP. GTP + IMP + L-Aspartate <=> GDP + Orthophosphate + N6-(1,2-Dicarboxyethyl)-AMP (R01135, EC 6.3.4.4). Catalysed by adenylosuccinate synthase: purA (SAI3T3_1000140).
(2) N6-(1,2-Dicarboxyethyl)-AMP => AMP. N6-(1,2-Dicarboxyethyl)-AMP <=> Fumarate + AMP (R01083, EC 4.3.2.2). Catalysed by adenylosuccinate lyase: purB (SAI3T3_1014470).
(3) AMP <=> ADP. ATP + AMP <=> 2 ADP (R00127, EC 2.7.4.3). Catalysed by adenylate kinase: adk (SAI3T3_1016540).
(4) ADP <=> ATP. ATP + NDP <=> ADP + Nucleoside triphosphate (R00331, EC 2.7.4.6). Catalysed by nucleoside-diphosphate kinase: ndk.

[Reaction sequence 5 (genes listed for only part of it)]
(1) UDP <=> dUDP. Reaction R02018 (nrdE, nrdF), as in step 7 of reaction sequence 1.
(2) dUDP <=> dUTP. Reaction R02331 (ndk), as in step 8 of reaction sequence 1.
(3) dUTP => dUMP. Reaction R02100. No gene is listed for this step.
(4) dUMP => dTMP. dUMP + 5,10-Methylenetetrahydrofolate <=> Dihydrofolate + dTMP (R02101, EC 2.1.1.45). Catalysed by thymidylate synthase: thyA (SAI3T3_1010330).
(5) dTMP => dTDP. ATP + dTMP <=> ADP + dTDP (R02094, EC 2.7.4.9). Catalysed by dTMP kinase: tmk (SAI3T3_1003590).
(6) dTDP <=> dTTP. ATP + dTDP <=> ADP + dTTP (R02093, EC 2.7.4.6). Catalysed by nucleoside-diphosphate kinase: ndk.

[Further reactions]
Adenosine => Inosine. Adenosine + H2O <=> Inosine + Ammonia (R01560, EC 3.5.4.4). Catalysed by purine-nucleoside/S-methyl-5'-thioadenosine phosphorylase / adenosine deaminase: SAI3T3_1008440.
Inosine <=> Hypoxanthine. Inosine + Orthophosphate <=> Hypoxanthine + alpha-D-Ribose 1-phosphate (R01863, EC 2.4.2.1). Catalysed by purine-nucleoside phosphorylase: SAI3T3_1000910, deoD (SAI3T3_1015770); purine-nucleoside/S-methyl-5'-thioadenosine phosphorylase / adenosine deaminase: SAI3T3_1008440.
Guanosine <=> Guanine. Guanosine + Orthophosphate <=> Guanine + alpha-D-Ribose 1-phosphate (R02147, EC 2.4.2.1). Catalysed by purine-nucleoside phosphorylase: SAI3T3_1000910, deoD; purine-nucleoside/S-methyl-5'-thioadenosine phosphorylase / adenosine deaminase: SAI3T3_1008440.
Adenine <=> AMP. AMP + Diphosphate <=> Adenine + 5-Phospho-alpha-D-ribose 1-diphosphate (R00190, EC 2.4.2.7). Catalysed by adenine phosphoribosyltransferase: apt (SAI3T3_1011870).
Hypoxanthine => IMP. IMP + Diphosphate <=> Hypoxanthine + 5-Phospho-alpha-D-ribose 1-diphosphate (R01132, EC 2.4.2.8). Catalysed by hypoxanthine phosphoribosyltransferase: hpt (SAI3T3_1003780).
GMP => IMP. IMP + Ammonia + NADP+ <=> GMP + NADPH + H+ (R01134, EC 1.7.1.7). Catalysed by GMP reductase: guaC (SAI3T3_1009610).
Deoxyguanosine => dGMP. ATP + Deoxyguanosine <=> ADP + dGMP (R01967, EC 2.7.1.113). Catalysed by deoxyguanosine kinase: SAI3T3_1004280.
Deoxyguanosine <=> Guanine. Deoxyguanosine + Orthophosphate <=> Guanine + 2-Deoxy-D-ribose 1-phosphate (R01969, EC 2.4.2.1). Catalysed by purine-nucleoside phosphorylase: SAI3T3_1000910, deoD.
Guanine => GMP. GMP + Diphosphate <=> Guanine + 5-Phospho-alpha-D-ribose 1-diphosphate (R01229, EC 2.4.2.22, 2.4.2.8). Catalysed by hypoxanthine phosphoribosyltransferase: hpt; xanthine phosphoribosyltransferase: xprT (SAI3T3_1002950).
dGMP <=> dGDP. ATP + dGMP <=> ADP + dGDP (R02090, EC 2.7.4.8). Catalysed by guanylate kinase: SAI3T3_1008610.
Uracil => UMP. UMP + Diphosphate <=> Uracil + 5-Phospho-alpha-D-ribose 1-diphosphate (R00966, EC 2.4.2.9). Catalysed by uracil phosphoribosyltransferase: upp (SAI3T3_1015550); pyrimidine operon attenuation protein / uracil phosphoribosyltransferase: pyrR (SAI3T3_1008520).
Uridine => UMP. ATP + Uridine <=> ADP + UMP (R00964, EC 2.7.1.48). Catalysed by uridine kinase: udk (SAI3T3_1011710).
Uridine => UMP. GTP + Uridine <=> GDP + UMP (R00968, EC 2.7.1.48). Catalysed by uridine kinase: udk.
Uridine <=> Uracil. Uridine + Orthophosphate <=> Uracil + alpha-D-Ribose 1-phosphate (R01876, EC 2.4.2.2). Catalysed by pyrimidine-nucleoside phosphorylase: pdp (SAI3T3_1015750).
Cytidine => CMP. ATP + Cytidine <=> ADP + CMP (R00513, EC 2.7.1.48). Catalysed by uridine kinase: udk.
CMP <=> CDP. ATP + CMP <=> ADP + CDP (R00512, EC 2.7.4.25). Catalysed by CMP/dCMP kinase: cmk (SAI3T3_1010690).
Cytidine => CMP. GTP + Cytidine <=> GDP + CMP (R00517, EC 2.7.1.48). Catalysed by uridine kinase: udk.
Cytidine <=> Cytosine. Cytidine + Orthophosphate <=> Cytosine + alpha-D-Ribose 1-phosphate (R02296, EC 2.4.2.2). Catalysed by pyrimidine-nucleoside phosphorylase: pdp.
dCMP => dUMP. dCMP + H2O <=> dUMP + Ammonia (R01663, EC 3.5.4.12). Catalysed by dCMP deaminase: comEB (SAI3T3_1011550).
dUMP => dUDP. ATP + dUMP <=> ADP + dUDP (R02098, EC 2.7.4.9). Catalysed by dTMP kinase: tmk.
Deoxyuridine => dUMP. ATP + Deoxyuridine <=> ADP + dUMP (R02099, EC 2.7.1.21). Catalysed by thymidine kinase: tdk (SAI3T3_1015610).
Deoxycytidine => dCMP. ATP + Deoxycytidine <=> ADP + dCMP (R01666, EC 2.7.1.74). Catalysed by deoxyadenosine/deoxycytidine kinase: SAI3T3_1004270.
dCMP <=> dCDP. ATP + dCMP <=> ADP + dCDP (R01665, EC 2.7.4.25). Catalysed by CMP/dCMP kinase: cmk.
Thymidine => dTMP. ATP + Thymidine <=> ADP + dTMP (R01567, EC 2.7.1.21). Catalysed by thymidine kinase: tdk.
Thymidine <=> Thymine. Thymidine + Orthophosphate <=> Thymine + 2-Deoxy-D-ribose 1-phosphate (R01570, EC 2.4.2.2). Catalysed by pyrimidine-nucleoside phosphorylase: pdp.
Adenosine <=> Adenine. Adenosine + Orthophosphate <=> Adenine + alpha-D-Ribose 1-phosphate (R01561, EC 2.4.2.1). Catalysed by purine-nucleoside phosphorylase: SAI3T3_1000910, deoD; purine-nucleoside/S-methyl-5'-thioadenosine phosphorylase / adenosine deaminase: SAI3T3_1008440.
Xanthine => Xanthosine 5'-phosphate. Xanthosine 5'-phosphate + Diphosphate <=> Xanthine + 5-Phospho-alpha-D-ribose 1-diphosphate (R02142, EC 2.4.2.22, 2.4.2.8). Catalysed by hypoxanthine phosphoribosyltransferase: hpt; xanthine phosphoribosyltransferase: xprT.
Xanthosine <=> Xanthine. Xanthosine + Orthophosphate <=> Xanthine + alpha-D-Ribose 1-phosphate (R02297, EC 2.4.2.1). Catalysed by purine-nucleoside phosphorylase: SAI3T3_1000910, deoD.
ATP => dATP. ATP + Formate <=> dATP + CO2 + H2O (R11634, EC 1.1.98.6). Catalysed by ribonucleoside-triphosphate reductase (formate): nrdD (SAI3T3_1019550).
GTP => dGTP. GTP + Formate <=> dGTP + CO2 + H2O (R11633, EC 1.1.98.6). Catalysed by ribonucleoside-triphosphate reductase (formate): nrdD.
UTP => dUTP. UTP + Formate <=> dUTP + CO2 + H2O (R11635, EC 1.1.98.6). Catalysed by ribonucleoside-triphosphate reductase (formate): nrdD.
CTP => dCTP. CTP + Formate <=> dCTP + CO2 + H2O (R11636, EC 1.1.98.6). Catalysed by ribonucleoside-triphosphate reductase (formate): nrdD.
XTP => Xanthosine 5'-phosphate. XTP + H2O <=> Xanthosine 5'-phosphate + Diphosphate (R02720, EC 3.6.1.66). Catalysed by XTP/dITP diphosphohydrolase: SAI3T3_1008210.
dIDP <=> dITP. ATP + dIDP <=> ADP + dITP (R03530, EC 2.7.4.6). Catalysed by nucleoside-diphosphate kinase: ndk.
dITP => 2'-Deoxyinosine 5'-phosphate. dITP + H2O <=> 2'-Deoxyinosine 5'-phosphate + Diphosphate (R03531, EC 3.6.1.66). Catalysed by XTP/dITP diphosphohydrolase: SAI3T3_1008210.
Deoxyinosine <=> Hypoxanthine. Deoxyinosine + Orthophosphate <=> Hypoxanthine + 2-Deoxy-D-ribose 1-phosphate (R02748, EC 2.4.2.1). Catalysed by purine-nucleoside phosphorylase: SAI3T3_1000910, deoD.
IDP <=> ITP. ATP + IDP <=> ADP + ITP (R00722, EC 2.7.4.6). Catalysed by nucleoside-diphosphate kinase: ndk.
dAMP <=> dADP. ATP + dAMP <=> ADP + dADP (R01547, EC 2.7.4.3). Catalysed by adenylate kinase: adk.
Deoxyadenosine => dAMP. ATP + Deoxyadenosine <=> ADP + dAMP (R02089, EC 2.7.1.76). Catalysed by deoxyadenosine/deoxycytidine kinase: SAI3T3_1004270.
Deoxyadenosine <=> Adenine. Deoxyadenosine + Orthophosphate <=> Adenine + 2-Deoxy-D-ribose 1-phosphate (R02557, EC 2.4.2.1). Catalysed by purine-nucleoside phosphorylase: SAI3T3_1000910, deoD.

Name of this pathway: Nucleotide metabolism - Staphylococcus aureus subsp. aureus ST228/15532 (MRSA)
KEGG pathway sauk01232
Class: Pathway map

[Modules complete in this genome]
Adenine ribonucleotide biosynthesis, IMP => ADP,ATP (M00049)
Guanine ribonucleotide biosynthesis, IMP => GDP,GTP (M00050)
Pyrimidine ribonucleotide biosynthesis, UMP => UDP/UTP,CDP/CTP (M00052)
Deoxyribonucleotide biosynthesis, ADP/GDP/CDP/UDP => dATP/dGTP/dCTP/dUTP (M00053)
